One subsystem of AGORA2 Escherichia coli DEC5D, a genome-scale metabolic model of Escherichia coli DEC5D, version 2.01: 6 reactions and 5 genes.

reaction | equation | compartment | EC | gene rule | PMID
UDP-apiose:apigenin 7-O-beta-D-glucoside 2-O-beta-D-apiofuranosyltransferase | Apigenin 7-O-beta-D-glucoside + UDP-apiose ⇌ Apigenin 7-O-[beta-D-apiosyl-(1->2)-beta-D-glucoside] + proton + UDP | cytosol | - | BB99_RS19630 | -
ATP:L-arabinose 1-phosphotransferase | L-arabinose + ATP ⇌ ADP + beta-L-Arabinose 1-phosphate | cytosol | - | BB99_RS01255 or WP_000144081.1 | -
a-galactosidase (melibiose) | Water + Melibiose → D-Galactose + D-glucose | cytosol | 3.2.1.22 | BB99_RS00710 | -
a-galactosidase (stachyose) | Water + Stachyose ⇌ D-Galactose + Raffinose | cytosol | 3.2.1.22 | BB99_RS00710 | -
Raffinose galactohydrolase | Water + Raffinose → D-Galactose + Sucrose | cytosol | 3.2.1.22 | BB99_RS00710 | -
Vicianin hydrolase | Benzaldehyde cyanohydrin + Vicianose ⇌ Water + (R)-Vicianin | cytosol | - | BB99_RS02625 | -

Subsystem: Plant polysaccharide degradation